Ubiquinone and other terpenoid-quinone biosynthesis in Clostridium sp. CAG:452
Subsystem of 1262810.0 (lanl/friendlyNets), a genome-scale metabolic model of Clostridium sp. CAG:452. It holds 9 reactions.
The model file names no subsystems; reactions are grouped by the subsystem or pathway that their identifiers have in BiGG, VMH, KEGG or MetaCyc, so a group may be only a fragment of its pathway.

reaction | equation | compartment | EC | gene rule | PMID
rxn03893_c0: all-trans-octaprenyl-diphosphate:4-hydroxybenzoate 3-octaprenyltransferase | 4-Hydroxybenzoate + Farnesylfarnesylgeraniol => 3-Octaprenyl-4-hydroxybenzoate + PPi + H+ | cytosol | 2.5.1.-, 2.5.1.39 | - | -
rxn01258_c0: Chorismate hydroxymutase | Chorismate => Isochorismate | cytosol | 5.4.4.2, 5.4.99.6 | - | -
rxn11702_c0: 2-succinyl-5-enolpyruvyl-6-hydroxy-3-cyclohexene-1-carboxylate synthase | Isochorismate + 2-Oxoglutarate + H+ => CO2 + 2-Succinyl-5-enolpyruvyl-6-hydroxy-3-cyclohexene-1-carboxylate | cytosol | 2.2.1.9 | - | -
rxn11703_c0: 2-succinyl-6-hydroxy-2,4-cyclohexadiene-1-carboxylate synthase | 2-Succinyl-5-enolpyruvyl-6-hydroxy-3-cyclohexene-1-carboxylate => SHCHC + Pyruvate | cytosol | 4.2.99.20 | - | -
rxn02832_c0: (1R,6R)-6-hydroxy-2-succinylcyclohexa-2,4-diene-1-carboxylate hydrolyase (2-succinylbenzoate-forming) | SHCHC => H2O + Succinylbenzoate | cytosol | 4.2.1.113 | - | -
rxn02831_c0: O-Succinylbenzoate:CoA ligase (AMP-forming) | Succinylbenzoate + ATP + CoA => PPi + AMP + H+ + Succinylbenzoyl-CoA | cytosol | 6.2.1.26 | - | -
rxn03396_c0: rxn03396 | 2-Octaprenyl-6-methoxyphenol + NADPH + O2 => H2O + NADP + H+ + 2-Octaprenyl-6-methoxy-1,4-benzoquinone | cytosol | 1.14.13.- | - | -
rxn03397_c0 | 2-Octaprenyl-6-methoxy-1,4-benzoquinone + S-Adenosyl-L-methionine => 2-Octaprenyl-3-methyl-6-methoxy-1,4-benzoquinone + S-Adenosyl-homocysteine + H+ | cytosol | 2.1.1.201 | - | -
rxn04139_c0: 2-Octaprenyl-3-methyl-6-methoxy-1,4-benzoquinone ,NADPH2:oxygen oxidoreductase | NADPH + O2 + H+ + 2-Octaprenyl-3-methyl-6-methoxy-1,4-benzoquinone => 2-Octaprenyl-3-methyl-5-hydroxy-6-methoxy-1,4-benzoquinone + H2O + NADP | cytosol | 1.14.13.- | - | -